One subsystem of Generic genome-scale metabolic model of Homo sapiens (QuantitativeBiology/ai-hackathon-humangem), a genome-scale metabolic model of Homo sapiens: 22 reactions and 8 genes.

1. acetyl-CoA C-acyltransferase, EC 2.3.1.16, 1.1.1.211
   3-oxo-10(R)-hydroxy-octadeca-(6E,8E,12Z)-trienoate + CoA => 8(R)-hydroxy-hexadeca-(4E,6E,10Z)-trienoate + acetyl-CoA  (mitochondria)
   Genes: HADHA and HADHB and ACAA2
   Evidence: PMID 11356170

2. acyl-CoA oxidase (8(R)-hydroxy-hexadeca-(4E,6E,10Z)-trienoate), EC 1.3.3.6
   8(R)-hydroxy-hexadeca-(4E,6E,10Z)-trienoate + O2 => 8(R)-hydroxy-hexadeca-(2E,4E,6E,10Z)-tetraenoate + H2O2  (mitochondria)
   Genes: ACOX3 or ACOX1
   Evidence: PMID 11356170

3. 2,4-dienoyl-CoA reductase (8(R)-hydroxy-hexadeca-(2E,4E,6E,10Z)-tetraenoate), EC 1.3.1.34
   8(R)-hydroxy-hexadeca-(2E,4E,6E,10Z)-tetraenoate + H+ + NADPH => 8(R)-hydroxy-hexadeca-(2E,6E,10Z)-trienoate + NADP+  (mitochondria)
   Genes: DECR1
   Evidence: PMID 11356170

4. hydroxyacyl-CoA dehydrogenase trifunctional multienzyme complex, EC 4.2.1.17
   8(R)-hydroxy-hexadeca-(2E,6E,10Z)-trienoate + H2O => 3(S),8(R)-dihydroxy-(6E,10Z)-hexadecadienoate  (mitochondria)
   Genes: HADHA
   Evidence: PMID 11356170

5. 3-hydroxyacyl-CoA dehydrogenase (3(S),8(R)-dihydroxy-(6E,10Z)-hexadecadienoate), EC 1.1.1.35, 1.1.1.211
   3(S),8(R)-dihydroxy-(6E,10Z)-hexadecadienoate + NAD+ => 3-oxo-8(R)-hydroxy-hexadeca-(6E,10Z)-dienoate + H+ + NADH  (mitochondria)
   Genes: HSD17B10 and HADHA and HADH
   Evidence: PMID 11356170

6. acetyl-CoA C-acyltransferase (3-oxo-8(R)-hydroxy-hexadeca-(6E,10Z)-dienoate), EC 2.3.1.16, 1.1.1.211
   3-oxo-8(R)-hydroxy-hexadeca-(6E,10Z)-dienoate + CoA => 6(R)-hydroxy-tetradeca-(4E,8Z)-dienoate + acetyl-CoA  (mitochondria)
   Genes: HADHA and HADHB and ACAA2
   Evidence: PMID 11356170

7. acyl-CoA oxidase (6(R)-hydroxy-tetradeca-(4E,8Z)-dienoate), EC 1.3.3.6
   6(R)-hydroxy-tetradeca-(4E,8Z)-dienoate + O2 => 6(R)-hydroxy-tetradeca-(2E,4E,8Z)-trienoate + H2O2  (mitochondria)
   Genes: ACOX3 or ACOX1
   Evidence: PMID 11356170

8. 2,4-dienoyl-CoA reductase (6(R)-hydroxy-tetradeca-(2E,4E,8Z)-trienoate), EC 1.3.1.34
   6(R)-hydroxy-tetradeca-(2E,4E,8Z)-trienoate + H+ + NADPH <=> 6(R)-hydroxy-tetradeca-(2E,8Z)-dienoate + NADP+  (mitochondria)
   Genes: DECR1
   Evidence: PMID 11356170

9. hydroxyacyl-CoA dehydrogenase trifunctional multienzyme complex, EC 4.2.1.17
   6(R)-hydroxy-tetradeca-(2E,8Z)-dienoate + H2O => 3(S),6(R)-dihydroxy-tetradec-(8Z)-enoate  (mitochondria)
   Genes: HADHA
   Evidence: PMID 11356170

10. 3-hydroxyacyl-CoA dehydrogenase (3(S),6(R)-dihydroxy-tetradec-(8Z)-enoate), EC 1.1.1.35, 1.1.1.211
   3(S),6(R)-dihydroxy-tetradec-(8Z)-enoate + NAD+ => 3-oxo-6(R)-hydroxy-tetradec-8-cis-enoate + H+ + NADH  (mitochondria)
   Genes: HSD17B10 and HADHA and HADH
   Evidence: PMID 11356170

11. acetyl-CoA C-acyltransferase (3-oxo-6(R)-hydroxy-tetradec-8-cis-enoate), EC 2.3.1.16, 1.1.1.211
   3-oxo-6(R)-hydroxy-tetradec-8-cis-enoate + CoA => 4(R)-hydroxy-dodec-(6Z)-enoate + acetyl-CoA  (mitochondria)
   Genes: HADHA and HADHB and ACAA2
   Evidence: PMID 11356170

12. acetyl-CoA C-acyltransferase (3-oxo-8(S)-hydroxy-hexadeca-(6E,10Z)-dienoate), EC 2.3.1.16, 1.1.1.211
   3-oxo-8(S)-hydroxy-hexadeca-(6E,10Z)-dienoate + CoA <=> 6(S)-hydroxy-tetradeca-(4E,8Z)-dienoate + acetyl-CoA  (mitochondria)
   Genes: HADHA and HADHB and ACAA2
   Evidence: PMID 11356170

13. acyl-CoA oxidase (6(S)-hydroxy-tetradeca-(4E,8Z)-dienoate), EC 1.3.3.6
   6(S)-hydroxy-tetradeca-(4E,8Z)-dienoate + O2 => 6(S)-hydroxy-tetradeca-(2E,4E,8Z)-trienoate + H2O2  (mitochondria)
   Genes: ACOX3 or ACOX1
   Evidence: PMID 11356170

14. 2,4-dienoyl-CoA reductase (6(S)-hydroxy-tetradeca-(2E,4E,8Z)-trienoate), EC 1.3.1.34
   6(S)-hydroxy-tetradeca-(2E,4E,8Z)-trienoate + H+ + NADPH <=> 6(S)-hydroxy-tetradeca-(2E,8Z)-dienoate + NADP+  (mitochondria)
   Genes: DECR1
   Evidence: PMID 11356170

15. hydroxyacyl-CoA dehydrogenase trifunctional multienzyme complex, EC 4.2.1.17
   6(S)-hydroxy-tetradeca-(2E,8Z)-dienoate + H2O => 3(S),6(S)-dihydroxy-tetradec-(8Z)-enoate  (mitochondria)
   Genes: HADHA
   Evidence: PMID 11356170

16. 3-hydroxyacyl-CoA dehydrogenase (3(S),6(S)-dihydroxy-tetradec-(8Z)-enoate), EC 1.1.1.35, 1.1.1.211
   3(S),6(S)-dihydroxy-tetradec-(8Z)-enoate + NAD+ => 3-oxo-6(S)-hydroxy-tetradec-(8Z)-enoate + H+ + NADH  (mitochondria)
   Genes: HSD17B10 and HADHA and HADH
   Evidence: PMID 11356170

17. acetyl-CoA C-acyltransferase (3-oxo-6(S)-hydroxy-tetradec-(8Z)-enoate), EC 2.3.1.16, 1.1.1.211
   3-oxo-6(S)-hydroxy-tetradec-(8Z)-enoate + CoA => 4(S)-hydroxy-dodec-(6Z)-enoate + acetyl-CoA  (mitochondria)
   Genes: HADHA and HADHB and ACAA2
   Evidence: PMID 11356170

18. acetyl-CoA C-acyltransferase, EC 2.3.1.16, 1.1.1.211
   3-oxo-10(S)-hydroxy-octadeca-(6E,8E,12Z)-trienoate + CoA => 8(S)-hydroxy-hexadeca-(4E,6E,10Z)-trienoate + acetyl-CoA  (mitochondria)
   Genes: HADHA and HADHB and ACAA2
   Evidence: PMID 11356170

19. acyl-CoA oxidase (8(S)-hydroxy-hexadeca-(4E,6E,10Z)-trienoate), EC 1.3.3.6
   8(S)-hydroxy-hexadeca-(4E,6E,10Z)-trienoate + O2 => 8(S)-hydroxy-hexadeca-(2E,4E,6E,10Z)-tetraenoate + H2O2  (mitochondria)
   Genes: ACOX3 or ACOX1
   Evidence: PMID 11356170

20. 2,4-dienoyl-CoA reductase (8(S)-hydroxy-hexadeca-(2E,4E,6E,10Z)-tetraenoate), EC 1.3.1.34
   8(S)-hydroxy-hexadeca-(2E,4E,6E,10Z)-tetraenoate + H+ + NADPH => 8(S)-hydroxy-hexadeca-(2E,6E,10Z)-trienoate + NADP+  (mitochondria)
   Genes: DECR1
   Evidence: PMID 11356170

21. hydroxyacyl-CoA dehydrogenase trifunctional multienzyme complex, EC 4.2.1.17
   3(S),8(S)-dihydroxy-(6E,10Z)-hexadecadienoate <=> 8(S)-hydroxy-hexadeca-(2E,6E,10Z)-trienoate + H2O  (mitochondria)
   Genes: HADHA
   Evidence: PMID 11356170

22. 3-hydroxyacyl-CoA dehydrogenase (3(S),8(S)-dihydroxy-(6E,10Z)-hexadecadienoate), EC 1.1.1.35, 1.1.1.211
   3(S),8(S)-dihydroxy-(6E,10Z)-hexadecadienoate + NAD+ <=> 3-oxo-8(S)-hydroxy-hexadeca-(6E,10Z)-dienoate + H+ + NADH  (mitochondria)
   Genes: HSD17B10 and HADHA and HADH
   Evidence: PMID 11356170

Subsystem: Beta oxidation of poly-unsaturated fatty acids (mitochondrial)